Biosynthesis of secondary metabolites - Metabacillus rhizosphaerae (part 2 of 3)
KEGG pathway mrl01110
Organism: Metabacillus rhizosphaerae (Prokaryotes > Bacteria > Bacilli > Metabacillus)
Derived from the reference map by orthology, which does not show that the pathway is active here.

Heme biosynthesis, plants and bacteria, glutamate => heme (module M00121, partly present):
Step 10: Protoporphyrin <=> Heme. Protoporphyrin + Fe2+ <=> Heme + 2 H+ (R00310, EC 4.98.1.1). Catalysed by protoporphyrin/coproporphyrin ferrochelatase: hemH (WCV66_26370).

Tryptophan biosynthesis, chorismate => tryptophan (module M00023, partly present):
Step 1: Chorismate <=> Anthranilate. Chorismate + Ammonia <=> Anthranilate + Pyruvate + H2O (R00985, EC 4.1.3.27). Catalysed by anthranilate synthase component I: trpE (WCV66_13410). Alternatively: Chorismate + L-Glutamine <=> Anthranilate + Pyruvate + L-Glutamate (R00986, EC 4.1.3.27). Catalysed by anthranilate synthase component I: trpE.
Step 2: Anthranilate <=> N-(5-Phospho-D-ribosyl)anthranilate. N-(5-Phospho-D-ribosyl)anthranilate + Diphosphate <=> Anthranilate + 5-Phospho-alpha-D-ribose 1-diphosphate (R01073, EC 2.4.2.18). Catalysed by anthranilate phosphoribosyltransferase: trpD (WCV66_13415).
Step 3: N-(5-Phospho-D-ribosyl)anthranilate <=> 1-(2-Carboxyphenylamino)-1-deoxy-D-ribulose 5-phosphate (R03509, EC 5.3.1.24). Catalysed by phosphoribosylanthranilate isomerase: WCV66_13425.
Step 4: 1-(2-Carboxyphenylamino)-1-deoxy-D-ribulose 5-phosphate <=> Indoleglycerol phosphate. 1-(2-Carboxyphenylamino)-1-deoxy-D-ribulose 5-phosphate <=> Indoleglycerol phosphate + CO2 + H2O (R03508, EC 4.1.1.48). Catalysed by indole-3-glycerol phosphate synthase: trpC (WCV66_13420).
Step 5: Indoleglycerol phosphate <=> L-Tryptophan. L-Serine + Indoleglycerol phosphate <=> L-Tryptophan + D-Glyceraldehyde 3-phosphate + H2O (R02722, EC 4.2.1.20). Catalysed by tryptophan synthase alpha chain: trpA (WCV66_13435); tryptophan synthase beta chain: trpB (WCV66_08330), trpB (WCV66_13430).

Ornithine-ammonia cycle (module M00978, partly present):
Step 1: Ammonia <=> L-Glutamine. ATP + L-Glutamate + Ammonia <=> ADP + Orthophosphate + L-Glutamine (R00253, EC 6.3.1.2). Catalysed by glutamine synthetase: glnA (WCV66_18645), glnA (WCV66_19230).
Step 2: L-Glutamine <=> Carbamoyl phosphate. 2 ATP + L-Glutamine + HCO3- + H2O <=> 2 ADP + Orthophosphate + L-Glutamate + Carbamoyl phosphate (R00575, EC 6.3.5.5). Catalysed by carbamoyl-phosphate synthase large subunit: carB (WCV66_20170), WCV66_25920; carbamoyl-phosphate synthase small subunit: WCV66_20175, WCV66_25925.
Step 3: Carbamoyl phosphate <=> L-Citrulline. Carbamoyl phosphate + L-Ornithine <=> Orthophosphate + L-Citrulline (R01398, EC 2.1.3.3). Catalysed by ornithine carbamoyltransferase: argF (WCV66_25915).
Step 4: L-Citrulline <=> N-(L-Arginino)succinate. ATP + L-Citrulline + L-Aspartate <=> AMP + Diphosphate + N-(L-Arginino)succinate (R01954, EC 6.3.4.5). Catalysed by argininosuccinate synthase: WCV66_10590.
Step 5: N-(L-Arginino)succinate <=> L-Arginine. N-(L-Arginino)succinate <=> Fumarate + L-Arginine (R01086, EC 4.3.2.1). Catalysed by argininosuccinate lyase: argH (WCV66_10595), argH (WCV66_17990).
Step 6: L-Arginine <=> CO2 + Ammonia. Reaction R13308. No gene is listed for this step.

Phenylalanine biosynthesis, chorismate => phenylpyruvate => phenylalanine (module M00024, partly present):
Step 1: Chorismate <=> Prephenate (R01715, EC 5.4.99.5). Catalysed by chorismate mutase: aroH (WCV66_13405); chorismate mutase: WCV66_11215; 3-deoxy-7-phosphoheptulonate synthase / chorismate mutase: WCV66_10430.
Step 2: Prephenate <=> Phenylpyruvate. Prephenate <=> Phenylpyruvate + H2O + CO2 (R01373, EC 4.2.1.51). Catalysed by prephenate dehydratase: pheA (WCV66_11220).
Step 3: Phenylpyruvate <=> L-Phenylalanine. L-Phenylalanine + 2-Oxoglutarate <=> Phenylpyruvate + L-Glutamate (R00694, EC 2.6.1.9). Catalysed by histidinol-phosphate aminotransferase: hisC.

Trehalose biosynthesis, D-glucose-1P => trehalose (module M00565, partly present):
Step 1: D-Glucose 1-phosphate <=> ADP-glucose. ATP + D-Glucose 1-phosphate <=> Diphosphate + ADP-glucose (R00948, EC 2.7.7.27). Catalysed by glucose-1-phosphate adenylyltransferase: WCV66_08915, WCV66_09905, WCV66_09910.
Step 2: ADP-glucose <=> Amylose. ADP-glucose + Amylose <=> ADP + Amylose (R02421, EC 2.4.1.21). Catalysed by starch synthase: glgA (WCV66_09915).
Step 3: Amylose <=> Starch (R02110, EC 2.4.1.18). Catalysed by 1,4-alpha-glucan branching enzyme: glgB (WCV66_09900).
Step 4: Starch <=> Maltodextrin. Reaction R11261. No gene is listed for this step.
Step 5: Maltodextrin <=> 1-alpha-D-[(1->4)-alpha-D-Glucosyl](n-1)-alpha-D-glucopyranoside. Reaction R01824. No gene is listed for this step.
Step 6: 1-alpha-D-[(1->4)-alpha-D-Glucosyl](n-1)-alpha-D-glucopyranoside <=> alpha,alpha-Trehalose. Reaction R11256. No gene is listed for this step.

Further reactions:
  trans,trans-Farnesyl diphosphate <=> Presqualene diphosphate. 2 trans,trans-Farnesyl diphosphate <=> Diphosphate + Presqualene diphosphate (R00702, EC 2.5.1.21). Catalysed by farnesyl-diphosphate farnesyltransferase: WCV66_16370.
  Presqualene diphosphate <=> Squalene. Presqualene diphosphate + NADPH + H+ <=> Diphosphate + Squalene + NADP+ (R02872, EC 2.5.1.21). Catalysed by farnesyl-diphosphate farnesyltransferase: WCV66_16370.
  3-Oxo-OPC8-CoA <=> OPC6-CoA. OPC6-CoA + Acetyl-CoA <=> CoA + 3-Oxo-OPC8-CoA (R07891, EC 2.3.1.16). Catalysed by acetyl-CoA acyltransferase: WCV66_07700.
  3-Oxo-OPC6-CoA <=> OPC4-CoA. OPC4-CoA + Acetyl-CoA <=> CoA + 3-Oxo-OPC6-CoA (R07895, EC 2.3.1.16). Catalysed by acetyl-CoA acyltransferase: WCV66_07700.
  3-Oxo-OPC4-CoA <=> (+)-7-Isojasmonic acid CoA. (+)-7-Isojasmonic acid CoA + Acetyl-CoA <=> CoA + 3-Oxo-OPC4-CoA (R07899, EC 2.3.1.16). Catalysed by acetyl-CoA acyltransferase: WCV66_07700.
  Acetyl-CoA <=> Acetoacetyl-CoA. 2 Acetyl-CoA <=> CoA + Acetoacetyl-CoA (R00238, EC 2.3.1.16, 2.3.1.9). Catalysed by acetyl-CoA C-acetyltransferase: WCV66_04610, WCV66_22075, WCV66_26200; acetyl-CoA acyltransferase: WCV66_07700.
  Hydrogen peroxide <=> Oxygen. 2 Hydrogen peroxide <=> Oxygen + 2 H2O (R00009, EC 1.11.1.6). Catalysed by catalase: WCV66_00055, katA (WCV66_18785).
  Glyoxylate + L-Glutamate <=> 2-Oxoglutarate + Glycine. Glycine + 2-Oxoglutarate <=> Glyoxylate + L-Glutamate (R00372, EC 2.6.1.-). Catalysed by 2-aminoadipate transaminase: WCV66_08970.
  Glycine <=> L-Serine. 5,10-Methylenetetrahydrofolate + Glycine + H2O <=> Tetrahydrofolate + L-Serine (R00945, EC 2.1.2.1). Catalysed by glycine hydroxymethyltransferase: glyA (WCV66_04805).
  Hydroxypyruvate <=> D-Glycerate. D-Glycerate + NAD+ <=> Hydroxypyruvate + NADH + H+ (R01388, EC 1.1.1.26, 1.1.1.81). Catalysed by glyoxylate reductase: WCV66_07890; glyoxylate/hydroxypyruvate/2-ketogluconate reductase: WCV66_23435.
  Hydroxypyruvate <=> D-Glycerate. D-Glycerate + NADP+ <=> Hydroxypyruvate + NADPH + H+ (R01392, EC 1.1.1.79, 1.1.1.81). Catalysed by glyoxylate/hydroxypyruvate/2-ketogluconate reductase: WCV66_23435.
  Glycine <=> Ammonia. Glycine + Tetrahydrofolate + NAD+ <=> 5,10-Methylenetetrahydrofolate + Ammonia + CO2 + NADH + H+ (R01221, EC 1.4.1.27). Catalysed by glycine cleavage system P protein (glycine dehydrogenase) subunit 1: gcvPA (WCV66_12355); glycine cleavage system P protein (glycine dehydrogenase) subunit 2: gcvPB (WCV66_12360); dihydrolipoyl dehydrogenase: lpdA (WCV66_12725), lpdA (WCV66_20645); glycine cleavage system T protein (aminomethyltransferase): gcvT (WCV66_12350); glycine cleavage system H protein: gcvH (WCV66_07715).
  2-Methoxy-6-all-trans-polyprenyl-1,4-benzoquinol <=> 5-Methoxy-2-methyl-3-(all-trans-polyprenyl)benzene-1,4-diol. S-Adenosyl-L-methionine + 2-Methoxy-6-all-trans-polyprenyl-1,4-benzoquinol <=> S-Adenosyl-L-homocysteine + 5-Methoxy-2-methyl-3-(all-trans-polyprenyl)benzene-1,4-diol (R09737, EC 2.1.1.201). Catalysed by demethylmenaquinone methyltransferase / 2-methoxy-6-polyprenyl-1,4-benzoquinol methylase: WCV66_13375.
  D-Fructose 6-phosphate <=> D-Mannose 6-phosphate. D-Mannose 6-phosphate <=> D-Fructose 6-phosphate (R00772, EC 5.3.1.8). Catalysed by mannose-6-phosphate isomerase: manA (WCV66_00395), manA (WCV66_06395); mannose-1-phosphate guanylyltransferase / mannose-6-phosphate isomerase: WCV66_05230.
  D-Mannose 1-phosphate <=> GDP-mannose. GTP + D-Mannose 1-phosphate <=> Diphosphate + GDP-mannose (R00885, EC 2.7.7.13). Catalysed by mannose-1-phosphate guanylyltransferase / mannose-6-phosphate isomerase: WCV66_05230.
  Anthraniloyl-CoA <=> 2-Methylquinolin-4-ol. Anthraniloyl-CoA + 2 Malonyl-CoA <=> 2-Methylquinolin-4-ol + 3 CO2 + 3 CoA (R12049, EC 2.3.1.-). Catalysed by acyl carrier protein: acpP (WCV66_19965).
  Indoleglycerol phosphate <=> Indole. Indoleglycerol phosphate <=> Indole + D-Glyceraldehyde 3-phosphate (R02340, EC 4.2.1.20). Catalysed by tryptophan synthase alpha chain: trpA; tryptophan synthase beta chain: trpB.
  L-Methionine <=> S-Adenosyl-L-methionine. Orthophosphate + Diphosphate + S-Adenosyl-L-methionine <=> ATP + L-Methionine + H2O (R00177, EC 2.5.1.6). Catalysed by S-adenosylmethionine synthetase: metK (WCV66_10105).
  Phosphoenolpyruvate <=> 3-Phosphonopyruvate (R00661, EC 5.4.2.9). Catalysed by phosphoenolpyruvate phosphomutase: aepX (WCV66_23100).
  3-Phosphonopyruvate <=> Phosphonoacetaldehyde. 3-Phosphonopyruvate <=> Phosphonoacetaldehyde + CO2 (R04053, EC 4.1.1.82). Catalysed by phosphonopyruvate decarboxylase: aepY (WCV66_23095).
  dTDP-4-dehydro-beta-L-rhamnose <=> dTDP-L-rhamnose. dTDP-L-rhamnose + NADP+ <=> dTDP-4-dehydro-beta-L-rhamnose + NADPH + H+ (R02777, EC 1.1.1.133). Catalysed by dTDP-4-dehydrorhamnose reductase: WCV66_25520.
  Fe-coproporphyrin III <=> Heme. Fe-coproporphyrin III + 2 Hydrogen peroxide <=> Heme + 2 CO2 + 4 H2O (R11522, EC 1.3.98.5). Catalysed by hydrogen peroxide-dependent heme synthase: hemQ (WCV66_04360).
  L-Arogenate <=> L-Phenylalanine. L-Arogenate <=> L-Phenylalanine + H2O + CO2 (R00691, EC 4.2.1.51). Catalysed by prephenate dehydratase: pheA.
  2-Amino-4,5-dihydroxy-6-oxo-7-(phosphooxy)heptanoate <=> 3-Amino-4-hydroxybenzoate. 2-Amino-4,5-dihydroxy-6-oxo-7-(phosphooxy)heptanoate <=> 3-Amino-4-hydroxybenzoate + Orthophosphate + 2 H2O (R10469, EC 4.1.99.20). Catalysed by 3-amino-4-hydroxybenzoic acid synthase: WCV66_14350.
  Cadaverine => N-Hydroxycadaverine. Cadaverine + FADH2 + Oxygen <=> N-Hydroxycadaverine + FAD + H2O (R13598, EC 1.14.13.-). Catalysed by putrescine/cadaverine/1,3-diaminopropane N-hydroxylase: WCV66_22095.
  trans,trans-Farnesyl diphosphate <=> di-trans,poly-cis-Undecaprenyl diphosphate. trans,trans-Farnesyl diphosphate + 8 Isopentenyl diphosphate <=> di-trans,poly-cis-Undecaprenyl diphosphate + 8 Diphosphate (R06447, EC 2.5.1.31). Catalysed by undecaprenyl diphosphate synthase: WCV66_17865, WCV66_19655.
  trans,trans-Farnesyl diphosphate <=> all-trans-Heptaprenyl diphosphate. trans,trans-Farnesyl diphosphate + 4 Isopentenyl diphosphate <=> all-trans-Heptaprenyl diphosphate + 4 Diphosphate (R09247, EC 2.5.1.30). Catalysed by heptaprenyl diphosphate synthase component 1: WCV66_13370; heptaprenyl diphosphate synthase component 2: hepT (WCV66_13380).
  Acyl-carrier protein + Malonyl-CoA <=> Malonyl-[acyl-carrier protein]. Malonyl-CoA + Acyl-carrier protein <=> CoA + Malonyl-[acyl-carrier protein] (R01626, EC 2.3.1.39). Catalysed by [acyl-carrier-protein] S-malonyltransferase: fabD (WCV66_19975).
  Acetyl-CoA <=> Malonyl-CoA. ATP + Acetyl-CoA + HCO3- <=> ADP + Orthophosphate + Malonyl-CoA (R00742, EC 6.4.1.2). Catalysed by acetyl-CoA carboxylase, biotin carboxylase subunit: accC (WCV66_12515), WCV66_15400; acetyl-CoA carboxylase carboxyl transferase subunit alpha: accA (WCV66_10675); acetyl-CoA carboxylase carboxyl transferase subunit beta: accD (WCV66_10670); acetyl-CoA carboxylase biotin carboxyl carrier protein: accB (WCV66_12510), WCV66_15370.
  Acetaldehyde <=> Acetate. Acetaldehyde + NAD+ + H2O <=> Acetate + NADH + H+ (R00710, EC 1.2.1.3). Catalysed by aldehyde dehydrogenase (NAD+): WCV66_07275.
  Acetate <=> Acetyl-CoA. ATP + Acetate + CoA <=> AMP + Diphosphate + Acetyl-CoA (R00235, EC 6.2.1.1). Catalysed by acetyl-CoA synthetase: acsA (WCV66_10460), WCV66_10520.
  Propanoyl-CoA + Acetyl-CoA <=> 2-Methylacetoacetyl-CoA. Propanoyl-CoA + Acetyl-CoA <=> CoA + 2-Methylacetoacetyl-CoA (R00927, EC 2.3.1.16). Catalysed by acetyl-CoA acyltransferase: WCV66_07700.
  cis-beta-D-Glucosyl-2-hydroxycinnamate <=> cis-2-Hydroxycinnamate. cis-beta-D-Glucosyl-2-hydroxycinnamate + H2O <=> cis-2-Hydroxycinnamate + D-Glucose (R04998, EC 3.2.1.21). Catalysed by beta-glucosidase: WCV66_24365.
  Acetaldehyde <=> Acetate. Acetaldehyde + NADP+ + H2O <=> Acetate + NADPH + H+ (R00711, EC 1.2.1.-). Catalysed by aldehyde dehydrogenase: adh (WCV66_01810).
  Malonyl-CoA <=> Dodecanoyl-[acyl-carrier protein]. Malonyl-CoA + Acetyl-CoA <=> Dodecanoyl-[acyl-carrier protein] (R11671). Catalysed by 3-oxoacyl-[acyl-carrier protein] reductase: WCV66_10605, WCV66_16970, WCV66_19470, fabG (WCV66_19970), WCV66_21250, WCV66_23320; enoyl-[acyl-carrier protein] reductase I: fabI (WCV66_25675); [acyl-carrier-protein] S-malonyltransferase: fabD.
  Oxaloacetate <=> Phosphoenolpyruvate. ATP + Oxaloacetate <=> ADP + Phosphoenolpyruvate + CO2 (R00341, EC 4.1.1.49). Catalysed by phosphoenolpyruvate carboxykinase (ATP): pckA (WCV66_10100).
  Glycerone phosphate <=> sn-Glycerol 1-phosphate. sn-Glycerol 1-phosphate + NAD+ <=> Glycerone phosphate + NADH + H+ (R05679, EC 1.1.1.261). Catalysed by glycerol-1-phosphate dehydrogenase [NAD(P)+]: WCV66_22010.
  sn-Glycerol 1-phosphate <=> Heptaprenylglyceryl phosphate. sn-Glycerol 1-phosphate + all-trans-Heptaprenyl diphosphate <=> Heptaprenylglyceryl phosphate + Diphosphate (R12699, EC 2.5.1.-). Catalysed by heptaprenylglyceryl phosphate synthase: WCV66_01690.
  Heptaprenylglycerol <=> Diacetylheptaprenylglycerol. Heptaprenylglycerol + 2 Acetyl-CoA <=> Diacetylheptaprenylglycerol + 2 CoA (R12701, EC 2.3.1.-). Catalysed by heptaprenylglycerol acetyltransferase: WCV66_06520.
  Glycerone phosphate <=> sn-Glycerol 1-phosphate. sn-Glycerol 1-phosphate + NADP+ <=> Glycerone phosphate + NADPH + H+ (R05680, EC 1.1.1.261). Catalysed by glycerol-1-phosphate dehydrogenase [NAD(P)+]: WCV66_22010.
  Pyruvate <=> Phosphoenolpyruvate. ATP + Pyruvate <=> ADP + Phosphoenolpyruvate (R00200, EC 2.7.1.40). Catalysed by pyruvate kinase: pyk (WCV66_10685).
  Pyruvate <=> Acetyl-CoA. Pyruvate + CoA + NAD+ <=> Acetyl-CoA + CO2 + NADH + H+ (R00209, EC 1.2.1.104). Catalysed by pyruvate dehydrogenase E1 component subunit alpha: pdhA (WCV66_20660); pyruvate dehydrogenase E1 component subunit beta: WCV66_20655; dihydrolipoyl dehydrogenase: lpdA; pyruvate dehydrogenase E2 component (dihydrolipoyllysine-residue acetyltransferase): WCV66_20650.
  Pyruvate <=> Acetyl-CoA. 2 Reduced ferredoxin + Acetyl-CoA + CO2 + 2 H+ <=> 2 Oxidized ferredoxin + Pyruvate + CoA (R01196, EC 1.2.7.11). Catalysed by 2-oxoglutarate/2-oxoacid ferredoxin oxidoreductase subunit alpha: WCV66_19415; 2-oxoglutarate/2-oxoacid ferredoxin oxidoreductase subunit beta: WCV66_19410.
  L-Tyrosine <=> 3-(4-Hydroxyphenyl)pyruvate. L-Tyrosine + 2-Oxoglutarate <=> 3-(4-Hydroxyphenyl)pyruvate + L-Glutamate (R00734, EC 2.6.1.9). Catalysed by histidinol-phosphate aminotransferase: hisC.
  Dimethylallyl diphosphate <=> tRNA containing 6-isopentenyladenosine. Dimethylallyl diphosphate + tRNA adenine <=> Diphosphate + tRNA containing 6-isopentenyladenosine (R01122, EC 2.5.1.75). Catalysed by tRNA dimethylallyltransferase: miaA (WCV66_19280).
  Dimethylallyl diphosphate <=> 1-Hydroxy-2-methyl-2-butenyl 4-diphosphate. Dimethylallyl diphosphate + 2 Oxidized ferredoxin + H2O <=> 1-Hydroxy-2-methyl-2-butenyl 4-diphosphate + 2 Reduced ferredoxin + 2 H+ (R08210, EC 1.17.7.4). Catalysed by 4-hydroxy-3-methylbut-2-en-1-yl diphosphate reductase: WCV66_11820.
  Menaquinone <=> Menaquinol. Menaquinone + H+ + NADH <=> Menaquinol + NAD+ (R02964, EC 1.6.5.2). Catalysed by NAD(P)H dehydrogenase (quinone): WCV66_00305; NAD(P)H dehydrogenase (quinone): wrbA (WCV66_22170); NAD(P)H dehydrogenase (quinone): WCV66_18455.
  Phylloquinol <=> Phylloquinone. Phylloquinone + NADH + H+ <=> Phylloquinol + NAD+ (R03816, EC 1.6.5.2). Catalysed by NAD(P)H dehydrogenase (quinone): WCV66_00305; NAD(P)H dehydrogenase (quinone): wrbA; NAD(P)H dehydrogenase (quinone): WCV66_18455.
  L-Valine <=> 3-Methyl-2-oxobutanoic acid. L-Valine + H2O + NAD+ <=> 3-Methyl-2-oxobutanoic acid + Ammonia + NADH + H+ (R01434, EC 1.4.1.9). Catalysed by leucine dehydrogenase: bcd (WCV66_12715).
  L-Isoleucine <=> (S)-3-Methyl-2-oxopentanoic acid. L-Isoleucine + NAD+ + H2O <=> (S)-3-Methyl-2-oxopentanoic acid + Ammonia + NADH + H+ (R02196, EC 1.4.1.9). Catalysed by leucine dehydrogenase: bcd.
  2-Oxoglutarate <=> Succinyl-CoA. 2 Reduced ferredoxin + Succinyl-CoA + CO2 + 2 H+ <=> 2 Oxidized ferredoxin + 2-Oxoglutarate + CoA (R01197, EC 1.2.7.11, 1.2.7.3). Catalysed by 2-oxoglutarate/2-oxoacid ferredoxin oxidoreductase subunit alpha: WCV66_19415; 2-oxoglutarate/2-oxoacid ferredoxin oxidoreductase subunit beta: WCV66_19410.
  2-Oxoglutarate <=> Succinyl-CoA. 2-Oxoglutarate + CoA + NAD+ <=> Succinyl-CoA + CO2 + NADH + H+ (R08549, EC 1.2.1.105). Catalysed by 2-oxoglutarate dehydrogenase E1 component: sucA (WCV66_14240); dihydrolipoyl dehydrogenase: lpdA; 2-oxoglutarate dehydrogenase E2 component (dihydrolipoamide succinyltransferase): odhB (WCV66_14245).
  L-Glutamate <=> 2-Oxoglutarate. 2 L-Glutamate + NADP+ <=> L-Glutamine + 2-Oxoglutarate + NADPH + H+ (R00114, EC 1.4.1.13). Catalysed by glutamate synthase (NADPH) large chain: gltB (WCV66_14455); glutamate synthase (NADPH) small chain: gltD (WCV66_14460).
  L-Glutamate <=> L-Glutamyl 5-phosphate. ATP + L-Glutamate <=> ADP + L-Glutamyl 5-phosphate (R00239, EC 2.7.2.11). Catalysed by glutamate 5-kinase: proB (WCV66_21850), proB (WCV66_23555).
  L-Glutamate <=> N-Acetyl-L-glutamate. Acetyl-CoA + L-Glutamate <=> CoA + N-Acetyl-L-glutamate (R00259, EC 2.3.1.1). Catalysed by glutamate N-acetyltransferase / amino-acid N-acetyltransferase: argJ (WCV66_25940).
  N-Acetyl-L-glutamate <=> N-Acetyl-L-glutamate 5-phosphate. ATP + N-Acetyl-L-glutamate <=> ADP + N-Acetyl-L-glutamate 5-phosphate (R02649, EC 2.7.2.8). Catalysed by acetylglutamate kinase: argB (WCV66_25935).
  L-Glutamate + L-Aspartate 4-semialdehyde <=> 2-Oxoglutarate + L-2,4-Diaminobutanoate (R06977, EC 2.6.1.76). Catalysed by diaminobutyrate-2-oxoglutarate transaminase: WCV66_22115.
  Links L-2,4-Diaminobutanoate and 1,3-Diaminopropane. L-2,4-Diaminobutanoate <=> 1,3-Diaminopropane + CO2 (R07650, EC 4.1.1.86). Catalysed by L-2,4-diaminobutyrate decarboxylase: WCV66_22110.
  Uroporphyrinogen I <=> Coproporphyrinogen I. Uroporphyrinogen I <=> Coproporphyrinogen I + 4 CO2 (R04972, EC 4.1.1.37). Catalysed by uroporphyrinogen decarboxylase: hemE.
  Coproporphyrinogen III <=> Coproporphyrin III. Coproporphyrinogen III + 3 Oxygen <=> Coproporphyrin III + 3 Hydrogen peroxide (R04178, EC 1.3.3.15). Catalysed by protoporphyrinogen/coproporphyrinogen III oxidase: hemG.
  Heme <=> Heme O. Heme + H2O + trans,trans-Farnesyl diphosphate <=> Heme O + Diphosphate (R07411, EC 2.5.1.141). Catalysed by heme o synthase: cyoE (WCV66_20520), cyoE (WCV66_23610).
  3-Phospho-D-glycerate <=> 3-Phospho-D-glyceroyl phosphate. ATP + 3-Phospho-D-glycerate <=> ADP + 3-Phospho-D-glyceroyl phosphate (R01512, EC 2.7.2.3). Catalysed by phosphoglycerate kinase: WCV66_06675.
  3-Phospho-D-glycerate <=> 3-Phosphonooxypyruvate. 3-Phospho-D-glycerate + NAD+ <=> 3-Phosphonooxypyruvate + NADH + H+ (R01513, EC 1.1.1.95). Catalysed by D-3-phosphoglycerate dehydrogenase / 2-oxoglutarate reductase: serA (WCV66_13195), WCV66_15820, WCV66_15920, WCV66_18255.
  L-Serine <=> Pyruvate. L-Serine <=> Pyruvate + Ammonia (R00220, EC 4.3.1.17, 4.3.1.19). Catalysed by L-serine dehydratase: sdaAA (WCV66_22270), sdaAB (WCV66_22275); threonine dehydratase: ilvA (WCV66_13975).
  L-Serine <=> O-Phospho-L-serine. O-Phospho-L-serine + H2O <=> L-Serine + Orthophosphate (R00582, EC 3.1.3.3). Catalysed by phosphoserine phosphatase: WCV66_14805.
  O-Phospho-L-serine <=> 3-Phosphonooxypyruvate. O-Phospho-L-serine + 2-Oxoglutarate <=> 3-Phosphonooxypyruvate + L-Glutamate (R04173, EC 2.6.1.52). Catalysed by phosphoserine aminotransferase: serC (WCV66_26535).
  L-Cystathionine <=> L-Homocysteine. L-Cystathionine + H2O <=> L-Homocysteine + Ammonia + Pyruvate (R01286, EC 4.4.1.13). Catalysed by cysteine-S-conjugate beta-lyase: metC (WCV66_25400); cysteine-S-conjugate beta-lyase: WCV66_08210.
  L-Homocysteine <=> L-Methionine. 5-Methyltetrahydrofolate + L-Homocysteine <=> Tetrahydrofolate + L-Methionine (R00946, EC 2.1.1.13). Catalysed by 5-methyltetrahydrofolate--homocysteine methyltransferase: metH (WCV66_26015); methionine synthase / methylenetetrahydrofolate reductase (NADH): WCV66_26010.
  2-(2'-Methylthio)ethylmalic acid <=> 3-(2'-Methylthio)ethylmalic acid (R08620, EC 4.2.1.170). Catalysed by 3-isopropylmalate/(R)-2-methylmalate dehydratase large subunit: leuC.
  2-Oxo-5-methylthiopentanoic acid <=> Homomethionine. 2-Oxo-5-methylthiopentanoic acid + L-Amino acid <=> Homomethionine + 2-Oxo acid (R08622, EC 2.6.1.-). Catalysed by branched-chain amino acid aminotransferase: WCV66_14660.
  L-Homocysteine <=> L-Methionine. 5-Methyltetrahydropteroyltri-L-glutamate + L-Homocysteine <=> Tetrahydropteroyltri-L-glutamate + L-Methionine (R04405, EC 2.1.1.14). Catalysed by 5-methyltetrahydropteroyltriglutamate--homocysteine methyltransferase: metE (WCV66_18795).
  L-Homocysteine <=> L-Methionine. S-Methyl-L-methionine + L-Homocysteine <=> 2 L-Methionine (R11063, EC 2.1.1.10). Catalysed by homocysteine S-methyltransferase: mmuM (WCV66_03710).
  D-Glycerate <=> 2-Phospho-D-glycerate. D-Glycerate + ATP <=> 2-Phospho-D-glycerate + ADP (R08572, EC 2.7.1.165). Catalysed by glycerate 2-kinase: WCV66_03750.
  2-Phospho-D-glycerate <=> Phosphoenolpyruvate. 2-Phospho-D-glycerate <=> Phosphoenolpyruvate + H2O (R00658, EC 4.2.1.11). Catalysed by enolase 1/2/3: eno (WCV66_06690).
  2-Phospho-D-glycerate <=> 3-Phospho-D-glycerate (R01518, EC 5.4.2.11, 5.4.2.12). Catalysed by 2,3-bisphosphoglycerate-dependent phosphoglycerate mutase: WCV66_16620; 2,3-bisphosphoglycerate-independent phosphoglycerate mutase: gpmI (WCV66_06685).
  Ammonia <=> L-Glutamine. L-Glutamine + H2O <=> L-Glutamate + Ammonia (R00256, EC 3.5.1.2, 6.3.5.5). Catalysed by glutaminase: glsA (WCV66_15805); carbamoyl-phosphate synthase large subunit: carB, WCV66_25920; carbamoyl-phosphate synthase small subunit: WCV66_20175, WCV66_25925; phosphoribosylformylglycinamidine synthase subunit PurQ / glutaminase: purQ (WCV66_01750).
  L-Proline <=> (S)-1-Pyrroline-5-carboxylate. L-Proline + NAD+ <=> (S)-1-Pyrroline-5-carboxylate + NADH + H+ (R01248, EC 1.5.1.2). Catalysed by pyrroline-5-carboxylate reductase: proC (WCV66_12875), proC (WCV66_14300), proC (WCV66_21855).
  L-Proline <=> (S)-1-Pyrroline-5-carboxylate. L-Proline + NADP+ <=> (S)-1-Pyrroline-5-carboxylate + NADPH + H+ (R01251, EC 1.5.1.2). Catalysed by pyrroline-5-carboxylate reductase: proC.
  L-Proline <=> (S)-1-Pyrroline-5-carboxylate. L-Proline + Quinone <=> (S)-1-Pyrroline-5-carboxylate + Hydroquinone (R01253, EC 1.5.5.2). Catalysed by proline dehydrogenase: WCV66_07685, WCV66_23215.
  ATP + Glycerol <=> ADP + sn-Glycerol 3-phosphate (R00847, EC 2.7.1.30). Catalysed by glycerol kinase: glpK (WCV66_02300).
  Links D-Glyceraldehyde and D-Glycerate. D-Glyceraldehyde + NAD+ + H2O <=> D-Glycerate + NADH + H+ (R01752, EC 1.2.1.3). Catalysed by aldehyde dehydrogenase (NAD+): WCV66_07275.
  Links Triacylglycerol and 1,2-Diacyl-sn-glycerol. Triacylglycerol + H2O <=> 1,2-Diacyl-sn-glycerol + Fatty acid (R02250, EC 3.1.1.3). Catalysed by triacylglycerol lipase: WCV66_23845, WCV66_23850.
  Phosphatidate <=> CDP-diacylglycerol. CTP + Phosphatidate <=> Diphosphate + CDP-diacylglycerol (R01799, EC 2.7.7.41). Catalysed by phosphatidate cytidylyltransferase: WCV66_26655.
  Phosphatidate <=> 1-Acyl-sn-glycerol 3-phosphate. Phosphatidate + CoA <=> 1-Acyl-sn-glycerol 3-phosphate + Acyl-CoA (R02241, EC 2.3.1.51). Catalysed by 1-acyl-sn-glycerol-3-phosphate acyltransferase: WCV66_13295.
  1,2-Diacyl-sn-glycerol <=> Phosphatidate. ATP + 1,2-Diacyl-sn-glycerol <=> ADP + Phosphatidate (R02240, EC 2.7.1.107). Catalysed by diacylglycerol kinase (ATP): WCV66_01600.
  ADP <=> ATP. ATP + NDP <=> ADP + Nucleoside triphosphate (R00331, EC 2.7.4.6). Catalysed by nucleoside-diphosphate kinase: ndk (WCV66_13385), ndk (WCV66_15830).
  L-Ornithine <=> L-Glutamate 5-semialdehyde. L-Ornithine + 2-Oxoglutarate <=> L-Glutamate 5-semialdehyde + L-Glutamate (R00667, EC 2.6.1.13). Catalysed by ornithine--oxo-acid transaminase: WCV66_22120.
  L-Glutamate 5-semialdehyde <=> L-Glutamyl 5-phosphate. L-Glutamate 5-semialdehyde + Orthophosphate + NADP+ <=> L-Glutamyl 5-phosphate + NADPH + H+ (R03313, EC 1.2.1.41). Catalysed by glutamate-5-semialdehyde dehydrogenase: WCV66_21845, WCV66_23550.
  N-Acetyl-L-glutamate 5-semialdehyde <=> N-Acetyl-L-glutamate 5-phosphate. N-Acetyl-L-glutamate 5-semialdehyde + Orthophosphate + NADP+ <=> N-Acetyl-L-glutamate 5-phosphate + NADPH + H+ (R03443, EC 1.2.1.38). Catalysed by N-acetyl-gamma-glutamyl-phosphate reductase: argC (WCV66_25945).
  S-Adenosylmethioninamine + Putrescine <=> Spermidine. S-Adenosylmethioninamine + Putrescine <=> 5'-Methylthioadenosine + Spermidine (R01920, EC 2.5.1.16). Catalysed by spermidine synthase: speE (WCV66_04550), WCV66_05685, speE (WCV66_23120).
